A KEGG organism pathway
Organism: Kalymmatonema gypsitolerans (Prokaryotes > Bacteria > Cyanobacteriota > Kalymmatonema)
Derived from the reference map by orthology, which does not show that the pathway is active here.
Only part of this genome's gene assignments is listed here. (part 5 of 5)

Further reactions:
- Thymidine <=> dTMP. dTMP + H2O <=> Thymidine + Orthophosphate (R01569, EC 3.1.3.5). Catalysed by 5'/3'-nucleotidase: NIES4073_45470, NIES4073_82950.
- HCO3- <=> CO2. HCO3- + H+ <=> CO2 + H2O (R10092, EC 4.2.1.1). Catalysed by carbonic anhydrase: NIES4073_15970, NIES4073_52880, NIES4073_62390.
- Starch <=> Dextrin. Starch <=> Dextrin + Maltose (R02112, EC 3.2.1.1). Catalysed by maltose alpha-D-glucosyltransferase / alpha-amylase: NIES4073_52030.
- Maltodextrin <=> Maltose. Maltodextrin + H2O <=> Maltose (R11262, EC 3.2.1.1). Catalysed by maltose alpha-D-glucosyltransferase / alpha-amylase: NIES4073_52030.
- Maltose <=> D-Glucose. Maltose + H2O <=> 2 D-Glucose (R00028, EC 3.2.1.20). Catalysed by alpha-glucosidase: NIES4073_45400.
- Maltose <=> alpha,alpha-Trehalose (R01557, EC 5.4.99.16). Catalysed by maltose alpha-D-glucosyltransferase / alpha-amylase: NIES4073_52030.
- Maltose <=> D-Glucose. Amylose + n D-Glucose <=> n Maltose (R05196, EC 2.4.1.25). Catalysed by 4-alpha-glucanotransferase: NIES4073_74710.
- 4a-Hydroxytetrahydrobiopterin <=> Dihydrobiopterin. 4a-Hydroxytetrahydrobiopterin <=> Dihydrobiopterin + H2O (R04734, EC 4.2.1.96). Catalysed by 4a-hydroxytetrahydrobiopterin dehydratase: phhB (NIES4073_33800).
- L-Ornithine <=> L-Proline. L-Ornithine <=> L-Proline + Ammonia (R00671, EC 4.3.1.12). Catalysed by arginine dihydrolase / ornithine cyclodeaminase: NIES4073_43750.
- Naringenin <=> Naringenin 7-O-beta-D-glucoside. Naringenin 7-O-beta-D-glucoside + H2O <=> Naringenin + beta-D-Glucose (R13081, EC 3.2.1.21). Catalysed by beta-glucosidase: NIES4073_60520.
- Tyramine <=> 4-Hydroxyphenylacetaldehyde. Tyramine + H2O + Oxygen <=> 4-Hydroxyphenylacetaldehyde + Ammonia + Hydrogen peroxide (R02382, EC 1.4.3.4). Catalysed by monoamine oxidase: NIES4073_07240, NIES4073_15940, NIES4073_19640, NIES4073_28690, NIES4073_38070, NIES4073_52980, NIES4073_63920, NIES4073_76110.
- (S)-4-Hydroxymandelonitrile <=> Dhurrin. Dhurrin + H2O <=> (S)-4-Hydroxymandelonitrile + beta-D-Glucose (R10035, EC 3.2.1.21). Catalysed by beta-glucosidase: NIES4073_60520.
- Reduced FMN <=> FMN. Reduced FMN + NADP+ <=> FMN + NADPH + H+ (R05706, EC 1.5.1.38). Catalysed by FMN reductase: NIES4073_21140.
- Reduced FMN <=> Prenylated FMNH2. Dimethylallyl phosphate + Reduced FMN <=> Prenylated FMNH2 + Orthophosphate (R11225, EC 2.5.1.129). Catalysed by flavin prenyltransferase: NIES4073_59870.
- S-(Hydroxymethyl)glutathione <=> S-Formylglutathione. S-(Hydroxymethyl)glutathione + NAD+ <=> S-Formylglutathione + NADH + H+ (R06983, EC 1.1.1.284). Catalysed by S-(hydroxymethyl)glutathione dehydrogenase / alcohol dehydrogenase: NIES4073_64880.
- Dopamine <=> 3,4-Dihydroxyphenylacetaldehyde. Dopamine + H2O + Oxygen <=> 3,4-Dihydroxyphenylacetaldehyde + Ammonia + Hydrogen peroxide (R04300, EC 1.4.3.4). Catalysed by monoamine oxidase: NIES4073_07240, NIES4073_15940, NIES4073_19640, NIES4073_28690, NIES4073_38070, NIES4073_52980, NIES4073_63920, NIES4073_76110.
- 3-Methoxytyramine <=> 3-Methoxy-4-hydroxyphenylacetaldehyde. 3-Methoxytyramine + H2O + Oxygen <=> 3-Methoxy-4-hydroxyphenylacetaldehyde + Hydrogen peroxide + Ammonia (R04890, EC 1.4.3.4). Catalysed by monoamine oxidase: NIES4073_07240, NIES4073_15940, NIES4073_19640, NIES4073_28690, NIES4073_38070, NIES4073_52980, NIES4073_63920, NIES4073_76110.
- Propanoate <=> Propanoyl-CoA. ATP + Propanoate + CoA <=> AMP + Diphosphate + Propanoyl-CoA (R00925, EC 6.2.1.1). Catalysed by acetyl-CoA synthetase: NIES4073_60110.
- Propanoate <=> Propanoyl phosphate. ATP + Propanoate <=> ADP + Propanoyl phosphate (R01353, EC 2.7.2.1). Catalysed by acetate kinase: ackA.
- D-Tagatose 6-phosphate <=> D-Tagatose 1,6-bisphosphate. D-Tagatose 6-phosphate + ATP <=> D-Tagatose 1,6-bisphosphate + ADP (R03236, EC 2.7.1.11). Catalysed by ATP-dependent phosphofructokinase / diphosphate-dependent phosphofructokinase: NIES4073_11610.
- myo-Inositol 4-phosphate <=> myo-Inositol. myo-Inositol 4-phosphate + H2O <=> myo-Inositol + Orthophosphate (R01186, EC 3.1.3.25). Catalysed by myo-inositol-1(or 4)-monophosphatase: NIES4073_14450, NIES4073_46770.
- Glycerone <=> Glycerone phosphate. Phosphoenolpyruvate + Glycerone <=> Pyruvate + Glycerone phosphate (R01012, EC 2.7.1.121). Catalysed by phosphoenolpyruvate---glycerone phosphotransferase subunit DhaK: NIES4073_16280.
- 4-Aminobutyraldehyde <=> 4-Aminobutanoate. 4-Aminobutyraldehyde + NADP+ + H2O <=> 4-Aminobutanoate + NADPH + H+ (R01986, EC 1.2.1.3). Catalysed by aldehyde dehydrogenase (NAD+): NIES4073_84690.
- 4-Aminobutyraldehyde <=> 4-Aminobutanoate. 4-Aminobutyraldehyde + NAD+ + H2O <=> 4-Aminobutanoate + NADH + H+ (R02549, EC 1.2.1.3). Catalysed by aldehyde dehydrogenase (NAD+): NIES4073_84690.
- L-Noradrenaline <=> 3,4-Dihydroxymandelaldehyde. L-Noradrenaline + H2O + Oxygen <=> 3,4-Dihydroxymandelaldehyde + Ammonia + Hydrogen peroxide (R02532, EC 1.4.3.4). Catalysed by monoamine oxidase: NIES4073_07240, NIES4073_15940, NIES4073_19640, NIES4073_28690, NIES4073_38070, NIES4073_52980, NIES4073_63920, NIES4073_76110.
- 3,4-Dihydroxymandelaldehyde <=> L-Adrenaline. L-Adrenaline + H2O + Oxygen <=> 3,4-Dihydroxymandelaldehyde + Methylamine + Hydrogen peroxide (R02919, EC 1.4.3.4). Catalysed by monoamine oxidase: NIES4073_07240, NIES4073_15940, NIES4073_19640, NIES4073_28690, NIES4073_38070, NIES4073_52980, NIES4073_63920, NIES4073_76110.
- L-Metanephrine <=> 3-Methoxy-4-hydroxyphenylglycolaldehyde. L-Metanephrine + H2O + Oxygen <=> 3-Methoxy-4-hydroxyphenylglycolaldehyde + Hydrogen peroxide + Methylamine (R04894, EC 1.4.3.4). Catalysed by monoamine oxidase: NIES4073_07240, NIES4073_15940, NIES4073_19640, NIES4073_28690, NIES4073_38070, NIES4073_52980, NIES4073_63920, NIES4073_76110.
- 3,4-Dihydroxymandelaldehyde <=> 3,4-Dihydroxyphenylethyleneglycol. 3,4-Dihydroxyphenylethyleneglycol + NAD+ <=> 3,4-Dihydroxymandelaldehyde + NADH + H+ (R04880, EC 1.1.1.1). Catalysed by S-(hydroxymethyl)glutathione dehydrogenase / alcohol dehydrogenase: NIES4073_64880.
- L-Normetanephrine <=> 3-Methoxy-4-hydroxyphenylglycolaldehyde. L-Normetanephrine + H2O + Oxygen <=> 3-Methoxy-4-hydroxyphenylglycolaldehyde + Ammonia + Hydrogen peroxide (R04893, EC 1.4.3.4). Catalysed by monoamine oxidase: NIES4073_07240, NIES4073_15940, NIES4073_19640, NIES4073_28690, NIES4073_38070, NIES4073_52980, NIES4073_63920, NIES4073_76110.
- Creatinine <=> N-Methylhydantoin. Creatinine + H2O <=> N-Methylhydantoin + Ammonia (R02922, EC 3.5.4.21). Catalysed by cytosine/creatinine deaminase: NIES4073_11240.
- N-Methylhydantoin <=> N-Carbamoylsarcosine. ATP + N-Methylhydantoin + 2 H2O <=> ADP + Orthophosphate + N-Carbamoylsarcosine (R03187, EC 3.5.2.14). Catalysed by N-methylhydantoinase B: NIES4073_06580.
- UDP-L-arabinose <=> UDP-L-arabinofuranose (R09009, EC 5.4.99.9). Catalysed by UDP-galactopyranose mutase: NIES4073_33420, NIES4073_34640, NIES4073_38080.
- N-Acetyl-D-glucosamine 6-phosphate <=> D-Glucosamine 6-phosphate. N-Acetyl-D-glucosamine 6-phosphate + H2O <=> D-Glucosamine 6-phosphate + Acetate (R02059, EC 3.5.1.25). Catalysed by N-acetylglucosamine-6-phosphate deacetylase: NIES4073_83520.
- N-Acetyl-D-glucosamine 6-phosphate <=> N-Acetyl-D-mannosamine 6-phosphate (R02087, EC 5.1.3.9). Catalysed by N-acylglucosamine-6-phosphate 2-epimerase: NIES4073_61960.
- N-Acetyl-D-glucosamine 6-phosphate <=> N-Acetylmuramic acid 6-phosphate. (R)-Lactate + N-Acetyl-D-glucosamine 6-phosphate <=> N-Acetylmuramic acid 6-phosphate + H2O (R08555, EC 4.2.1.126). Catalysed by N-acetylmuramic acid 6-phosphate etherase: NIES4073_48320.
- cis-4-Hydroxy-D-proline <=> 1-Pyrroline-4-hydroxy-2-carboxylate. cis-4-Hydroxy-D-proline + Oxygen <=> 1-Pyrroline-4-hydroxy-2-carboxylate + Hydrogen peroxide (R04221, EC 1.4.3.3). Catalysed by D-amino-acid oxidase: aao.
- Phytic acid <=> D-myo-Inositol 1,2,4,5,6-pentakisphosphate. Phytic acid + H2O <=> D-myo-Inositol 1,2,4,5,6-pentakisphosphate + Orthophosphate (R03371, EC 3.1.3.8). Catalysed by 3-phytase: NIES4073_12310.
- D-Glucose 6-phosphate <=> D-Glucose. ATP + D-Glucose <=> ADP + D-Glucose 6-phosphate (R00299, EC 2.7.1.2). Catalysed by glucokinase: NIES4073_04870; glucokinase: NIES4073_43650, NIES4073_81870.
- D-Glucose 6-phosphate <=> D-Fructose 6-phosphate (R00771, EC 5.3.1.9). Catalysed by glucose-6-phosphate isomerase: NIES4073_71600.
- D-Ornithine <=> 5-Amino-2-oxopentanoic acid. D-Ornithine + H2O + Oxygen <=> 5-Amino-2-oxopentanoic acid + Ammonia + Hydrogen peroxide (R02457, EC 1.4.3.3). Catalysed by D-amino-acid oxidase: aao.
- Glutathione <=> Cys-Gly. Glutathione + H2O <=> Cys-Gly + L-Glutamate (R00494, EC 3.4.19.13). Catalysed by gamma-glutamyltranspeptidase / glutathione hydrolase: NIES4073_09760.
- Cys-Gly <=> Glycine + L-Cysteine. Cys-Gly + H2O <=> L-Cysteine + Glycine (R00899, EC 3.4.11.1, 3.4.11.2). Catalysed by leucyl aminopeptidase: NIES4073_04390; aminopeptidase N: NIES4073_33650.
- Glutathione <=> (5-L-Glutamyl)-L-amino acid. Glutathione + L-Amino acid <=> Cys-Gly + (5-L-Glutamyl)-L-amino acid (R01262, EC 2.3.2.2). Catalysed by gamma-glutamyltranspeptidase / glutathione hydrolase: NIES4073_09760.
- R-S-Glutathione <=> R-S-Cysteinylglycine. R-S-Glutathione + H2O <=> R-S-Cysteinylglycine + L-Glutamate (R03916, EC 2.3.2.2). Catalysed by gamma-glutamyltranspeptidase / glutathione hydrolase: NIES4073_09760.
- R-S-Cysteinylglycine <=> S-Substituted L-cysteine. R-S-Cysteinylglycine + H2O <=> S-Substituted L-cysteine + Glycine (R04951, EC 3.4.11.1, 3.4.11.2). Catalysed by leucyl aminopeptidase: NIES4073_04390; aminopeptidase N: NIES4073_33650.
- Peptide <=> L-Proline. Peptide + H2O <=> L-Proline + Peptide (R00135, EC 3.4.11.5). Catalysed by proline iminopeptidase: NIES4073_43410.
- L-Asparagine <=> L-Aspartate. L-Asparagine + H2O <=> L-Aspartate + Ammonia (R00485, EC 3.5.1.1). Catalysed by L-asparaginase / beta-aspartyl-peptidase: NIES4073_38550, NIES4073_82690.
- Nitrile <=> Ammonia. Nitrile + 2 H2O <=> Carboxylate + Ammonia (R00540, EC 3.5.5.1). Catalysed by nitrilase: merR.
- L-Asparagine <=> L-Aspartate. ATP + L-Aspartate + L-Glutamine + H2O <=> AMP + Diphosphate + L-Asparagine + L-Glutamate (R00578, EC 6.3.5.4). Catalysed by asparagine synthase (glutamine-hydrolysing): NIES4073_28340, asnB (NIES4073_34430), NIES4073_49460, NIES4073_49490, NIES4073_57250.
- Ethanol <=> Acetaldehyde. Ethanol + NAD+ <=> Acetaldehyde + NADH + H+ (R00754, EC 1.1.1.1). Catalysed by S-(hydroxymethyl)glutathione dehydrogenase / alcohol dehydrogenase: NIES4073_64880.
- Mannitol <=> D-Fructose. Mannitol + NAD+ <=> D-Fructose + NADH + H+ (R00868, EC 1.1.1.67). Catalysed by mannitol 2-dehydrogenase: NIES4073_38210.
- D-Sorbitol <=> D-Fructose. D-Sorbitol + NAD+ <=> D-Fructose + NADH + H+ (R00875, EC 1.1.1.14). Catalysed by L-iditol 2-dehydrogenase: NIES4073_41510, NIES4073_79020.
- ADP-ribose <=> D-Ribose 5-phosphate. ADP-ribose + H2O <=> AMP + D-Ribose 5-phosphate (R01054, EC 3.6.1.13, 3.6.1.-). Catalysed by ADP-ribose diphosphatase: NIES4073_26590.
- Acyl-[acyl-carrier protein] <=> trans-2,3-Dehydroacyl-[acyl-carrier protein]. Acyl-[acyl-carrier protein] + NADP+ <=> trans-2,3-Dehydroacyl-[acyl-carrier protein] + NADPH + H+ (R01404, EC 1.3.1.10). Catalysed by enoyl-[acyl-carrier protein] reductase I: NIES4073_53250.
- 5-Methylcytosine <=> Thymine. 5-Methylcytosine + H2O <=> Thymine + Ammonia (R01411, EC 3.5.4.1). Catalysed by cytosine/creatinine deaminase: NIES4073_11240.
- Deoxycytidine <=> dCMP. dCMP + H2O <=> Deoxycytidine + Orthophosphate (R01664, EC 3.1.3.5). Catalysed by 5'/3'-nucleotidase: NIES4073_45470, NIES4073_82950.
- (R)-S-Lactoylglutathione <=> (R)-Lactate. (R)-S-Lactoylglutathione + H2O <=> Glutathione + (R)-Lactate (R01736, EC 3.1.2.6). Catalysed by hydroxyacylglutathione hydrolase: NIES4073_36320.
- Imidazole-4-acetaldehyde <=> Imidazole-4-acetate. Imidazole-4-acetaldehyde + NAD+ + H2O <=> Imidazole-4-acetate + NADH + H+ (R04065, EC 1.2.1.3). Catalysed by aldehyde dehydrogenase (NAD+): NIES4073_84690.
- N-Methylhistamine <=> Methylimidazole acetaldehyde. N-Methylhistamine + H2O + Oxygen <=> Methylimidazole acetaldehyde + Ammonia + Hydrogen peroxide (R04674, EC 1.4.3.4). Catalysed by monoamine oxidase: NIES4073_07240, NIES4073_15940, NIES4073_19640, NIES4073_28690, NIES4073_38070, NIES4073_52980, NIES4073_63920, NIES4073_76110.
- Nicotinamide-beta-riboside <=> Nicotinamide D-ribonucleotide. Nicotinamide D-ribonucleotide + H2O <=> Nicotinamide-beta-riboside + Orthophosphate (R02323, EC 3.1.3.5). Catalysed by 5'/3'-nucleotidase: NIES4073_45470, NIES4073_82950.
- Nicotinamide D-ribonucleotide <=> NAD+. NAD+ + H2O <=> AMP + Nicotinamide D-ribonucleotide (R00103, EC 3.6.1.22). Catalysed by NAD+ diphosphatase: NIES4073_17120.
- Nicotinamide D-ribonucleotide <=> NAD+. ATP + Nicotinamide D-ribonucleotide <=> Diphosphate + NAD+ (R00137, EC 2.7.7.18). Catalysed by nicotinate-nucleotide adenylyltransferase: nadD, NIES4073_74180.
- Deoxyuridine <=> dUMP. dUMP + H2O <=> Deoxyuridine + Orthophosphate (R02102, EC 3.1.3.5). Catalysed by 5'/3'-nucleotidase: NIES4073_45470, NIES4073_82950.
- (R)-S-Lactoylglutathione <=> Methylglyoxal. (R)-S-Lactoylglutathione <=> Glutathione + Methylglyoxal (R02530, EC 4.4.1.5). Catalysed by lactoylglutathione lyase: NIES4073_66450.
- beta-D-Fructose 6-phosphate <=> alpha-D-Glucose 6-phosphate. alpha-D-Glucose 6-phosphate <=> beta-D-Fructose 6-phosphate (R02740, EC 5.3.1.9). Catalysed by glucose-6-phosphate isomerase: NIES4073_71600.
- 3-Oxoacyl-[acyl-carrier protein] <=> (3R)-3-Hydroxyacyl-[acyl-carrier protein]. (3R)-3-Hydroxyacyl-[acyl-carrier protein] + NADP+ <=> 3-Oxoacyl-[acyl-carrier protein] + NADPH + H+ (R02767, EC 1.1.1.100). Catalysed by 3-oxoacyl-[acyl-carrier protein] reductase: NIES4073_35190, fabG_1, NIES4073_68930, NIES4073_77320, NIES4073_77800, NIES4073_77850, NIES4073_77890.
- (3R)-3-Hydroxyacyl-[acyl-carrier protein] <=> trans-2,3-Dehydroacyl-[acyl-carrier protein]. (3R)-3-Hydroxyacyl-[acyl-carrier protein] <=> trans-2,3-Dehydroacyl-[acyl-carrier protein] + H2O (R10208, EC 4.2.1.59). Catalysed by 3-hydroxyacyl-[acyl-carrier-protein] dehydratase: NIES4073_65250.
- UDP-N-acetylmuramoyl-L-alanine <=> UDP-N-acetylmuramoyl-L-alanyl-D-glutamate. ATP + UDP-N-acetylmuramoyl-L-alanine + D-Glutamate <=> ADP + Orthophosphate + UDP-N-acetylmuramoyl-L-alanyl-D-glutamate (R02783, EC 6.3.2.9). Catalysed by UDP-N-acetylmuramoylalanine--D-glutamate ligase: NIES4073_24250.
- UDP-N-acetylmuramoyl-L-alanyl-gamma-D-glutamyl-L-lysine <=> UDPMurNAc(oyl-L-Ala-D-gamma-Glu-L-Lys-D-Ala-D-Ala). ATP + UDP-N-acetylmuramoyl-L-alanyl-gamma-D-glutamyl-L-lysine + D-Alanyl-D-alanine <=> ADP + Orthophosphate + UDPMurNAc(oyl-L-Ala-D-gamma-Glu-L-Lys-D-Ala-D-Ala) (R04573, EC 6.3.2.10). Catalysed by UDP-N-acetylmuramoyl-tripeptide--D-alanyl-D-alanine ligase: NIES4073_19310.
- UDPMurNAc(oyl-L-Ala-D-gamma-Glu-L-Lys-D-Ala-D-Ala) <=> MurAc(oyl-L-Ala-D-gamma-Glu-L-Lys-D-Ala-D-Ala)-diphospho-undecaprenol. UDPMurNAc(oyl-L-Ala-D-gamma-Glu-L-Lys-D-Ala-D-Ala) + di-trans,poly-cis-Undecaprenyl phosphate <=> UMP + MurAc(oyl-L-Ala-D-gamma-Glu-L-Lys-D-Ala-D-Ala)-diphospho-undecaprenol (R05629, EC 2.7.8.13). Catalysed by phospho-N-acetylmuramoyl-pentapeptide-transferase: mraY.
- MurAc(oyl-L-Ala-D-gamma-Glu-L-Lys-D-Ala-D-Ala)-diphospho-undecaprenol <=> Undecaprenyl-diphospho-N-acetylmuramoyl-(N-acetylglucosamine)-L-alanyl-gamma-D-glutamyl-L-lysyl-D-alanyl-D-alanine. MurAc(oyl-L-Ala-D-gamma-Glu-L-Lys-D-Ala-D-Ala)-diphospho-undecaprenol + UDP-N-acetyl-alpha-D-glucosamine <=> Undecaprenyl-diphospho-N-acetylmuramoyl-(N-acetylglucosamine)-L-alanyl-gamma-D-glutamyl-L-lysyl-D-alanyl-D-alanine + UDP (R05662, EC 2.4.1.227). Catalysed by UDP-N-acetylglucosamine--N-acetylmuramyl-(pentapeptide) pyrophosphoryl-undecaprenol N-acetylglucosamine transferase: NIES4073_29260.
- Undecaprenyl-diphospho-N-acetylmuramoyl-(N-acetylglucosamine)-L-alanyl-gamma-D-glutamyl-L-lysyl-D-alanyl-D-alanine <=> Undecaprenyl-diphospho-N-acetylmuramoyl-(N-acetylglucosamine)-L-alanyl-D-isoglutaminyl-L-lysyl-D-alanyl-D-alanine. ATP + Undecaprenyl-diphospho-N-acetylmuramoyl-(N-acetylglucosamine)-L-alanyl-gamma-D-glutamyl-L-lysyl-D-alanyl-D-alanine + Ammonia <=> ADP + Orthophosphate + Undecaprenyl-diphospho-N-acetylmuramoyl-(N-acetylglucosamine)-L-alanyl-D-isoglutaminyl-L-lysyl-D-alanyl-D-alanine (R05030, EC 6.3.5.13). Catalysed by lipid II isoglutaminyl synthase (glutamine-hydrolysing): NIES4073_80830; lipid II isoglutaminyl synthase (glutamine-hydrolysing): NIES4073_80810.
- 5-Hydroxyindoleacetaldehyde <=> Serotonin. Serotonin + H2O + Oxygen <=> 5-Hydroxyindoleacetaldehyde + Ammonia + Hydrogen peroxide (R02908, EC 1.4.3.4). Catalysed by monoamine oxidase: NIES4073_07240, NIES4073_15940, NIES4073_19640, NIES4073_28690, NIES4073_38070, NIES4073_52980, NIES4073_63920, NIES4073_76110.
- N-Formyl-L-aspartate <=> L-Aspartate. N-Formyl-L-aspartate + H2O <=> Formate + L-Aspartate (R00526, EC 3.5.1.15). Catalysed by aspartoacylase: NIES4073_25240.
- UDP-N-acetylmuramoyl-L-alanine <=> UDP-N-acetylmuramate. ATP + UDP-N-acetylmuramate + L-Alanine <=> ADP + Orthophosphate + UDP-N-acetylmuramoyl-L-alanine (R03193, EC 6.3.2.8). Catalysed by UDP-N-acetylmuramate--alanine ligase: NIES4073_74170.
- 4-Trimethylammoniobutanal <=> 4-Trimethylammoniobutanoate. 4-Trimethylammoniobutanal + NAD+ + H2O <=> 4-Trimethylammoniobutanoate + NADH + H+ (R03283, EC 1.2.1.3). Catalysed by aldehyde dehydrogenase (NAD+): NIES4073_84690.
- 2-Carboxy-2,5-dihydro-5-oxofuran-2-acetate <=> 2-Oxo-2,3-dihydrofuran-5-acetate. 2-Carboxy-2,5-dihydro-5-oxofuran-2-acetate <=> 2-Oxo-2,3-dihydrofuran-5-acetate + CO2 (R03470, EC 4.1.1.44). Catalysed by 4-carboxymuconolactone decarboxylase: NIES4073_34260.
- 3'-AMP <=> Adenosine. 3'-AMP + H2O <=> Adenosine + Orthophosphate (R01562, EC 3.1.3.6). Catalysed by 5'/3'-nucleotidase: NIES4073_45470, NIES4073_82950.
- 3'-UMP <=> Uridine. 3'-UMP + H2O <=> Uridine + Orthophosphate (R01877, EC 3.1.3.6). Catalysed by 5'/3'-nucleotidase: NIES4073_45470, NIES4073_82950.
- Aminoacetone <=> Methylglyoxal. Aminoacetone + H2O + Oxygen <=> Methylglyoxal + Ammonia + Hydrogen peroxide (R02529, EC 1.4.3.4). Catalysed by monoamine oxidase: NIES4073_07240, NIES4073_15940, NIES4073_19640, NIES4073_28690, NIES4073_38070, NIES4073_52980, NIES4073_63920, NIES4073_76110.
- Phylloquinone <=> Phylloquinol. Phylloquinone + NADH + H+ <=> Phylloquinol + NAD+ (R03816, EC 1.6.5.2). Catalysed by NAD(P)H dehydrogenase (quinone): NIES4073_65890.
- Glutaminyl-tRNA <=> L-Glutamyl-tRNA(Gln). Glutaminyl-tRNA + L-Glutamate + Orthophosphate + ADP <=> L-Glutamyl-tRNA(Gln) + L-Glutamine + ATP + H2O (R03905, EC 6.3.5.7). Catalysed by aspartyl-tRNA(Asn)/glutamyl-tRNA(Gln) amidotransferase subunit A: NIES4073_11710, NIES4073_74110; aspartyl-tRNA(Asn)/glutamyl-tRNA(Gln) amidotransferase subunit B: NIES4073_16020; aspartyl-tRNA(Asn)/glutamyl-tRNA(Gln) amidotransferase subunit C: NIES4073_80240.
- 3'-CMP <=> Cytidine. 3'-CMP + H2O <=> Cytidine + Orthophosphate (R02370, EC 3.1.3.6). Catalysed by 5'/3'-nucleotidase: NIES4073_45470, NIES4073_82950.
- 5-Hydroxyindoleacetaldehyde <=> 5-Hydroxyindoleacetate. 5-Hydroxyindoleacetaldehyde + NAD+ + H2O <=> 5-Hydroxyindoleacetate + H+ + NADH (R04903, EC 1.2.1.3). Catalysed by aldehyde dehydrogenase (NAD+): NIES4073_84690.
- 5-Hydroxykynurenamine <=> 4,6-Dihydroxyquinoline. 5-Hydroxykynurenamine + H2O + Oxygen <=> 4,6-Dihydroxyquinoline + Ammonia + Hydrogen peroxide + H2O (R04908, EC 1.4.3.4). Catalysed by monoamine oxidase: NIES4073_07240, NIES4073_15940, NIES4073_19640, NIES4073_28690, NIES4073_38070, NIES4073_52980, NIES4073_63920, NIES4073_76110.
- 5-Hydroxykynurenamine <=> 5-Hydroxykynurenine. 5-Hydroxykynurenamine + CO2 <=> 5-Hydroxykynurenine (R04909, EC 4.1.1.28). Catalysed by aromatic-L-amino-acid/L-tryptophan decarboxylase: NIES4073_34080.
- Guanosine 3'-phosphate <=> Guanosine. Guanosine 3'-phosphate + H2O <=> Guanosine + Orthophosphate (R02148, EC 3.1.3.6). Catalysed by 5'/3'-nucleotidase: NIES4073_45470, NIES4073_82950.
- trans-3-Chloroacrylic acid <=> trans-3-Chloroallyl aldehyde. trans-3-Chloroallyl aldehyde + H2O <=> trans-3-Chloroacrylic acid + 2 H+ (R05237, EC 1.2.1.3). Catalysed by aldehyde dehydrogenase (NAD+): NIES4073_84690.
- trans-3-Chloroallyl aldehyde <=> trans-3-Chloro-2-propene-1-ol. trans-3-Chloro-2-propene-1-ol + NAD+ <=> trans-3-Chloroallyl aldehyde + NADH + H+ (R05233, EC 1.1.1.1). Catalysed by S-(hydroxymethyl)glutathione dehydrogenase / alcohol dehydrogenase: NIES4073_64880.
- cis-3-Chloroacrylic acid <=> cis-3-Chloroallyl aldehyde. cis-3-Chloroallyl aldehyde + H2O <=> cis-3-Chloroacrylic acid + 2 H+ (R05238, EC 1.2.1.3). Catalysed by aldehyde dehydrogenase (NAD+): NIES4073_84690.
- cis-3-Chloroallyl aldehyde <=> cis-3-Chloro-2-propene-1-ol. cis-3-Chloro-2-propene-1-ol + NAD+ <=> cis-3-Chloroallyl aldehyde + NADH + H+ (R05234, EC 1.1.1.1). Catalysed by S-(hydroxymethyl)glutathione dehydrogenase / alcohol dehydrogenase: NIES4073_64880.
- Chloroacetic acid <=> Chloroacetaldehyde. Chloroacetaldehyde + NAD+ + H2O <=> Chloroacetic acid + NADH + H+ (R05286, EC 1.2.1.3). Catalysed by aldehyde dehydrogenase (NAD+): NIES4073_84690.
- Chloroacetic acid <=> Glycolate. Chloroacetic acid + H2O <=> Glycolate + Hydrochloric acid (R05287, EC 3.8.1.2). Catalysed by 2-haloacid dehalogenase: NIES4073_41400.
- Linamarin <=> Acetone cyanohydrin. Linamarin + H2O <=> Acetone cyanohydrin + beta-D-Glucose (R10040, EC 3.2.1.21). Catalysed by beta-glucosidase: NIES4073_60520.
- (S)-2-Aminobutanoate <=> 2-Oxobutanoate. (S)-2-Aminobutanoate + 2-Oxoglutarate <=> 2-Oxobutanoate + L-Glutamate (R10991, EC 2.6.1.42). Catalysed by branched-chain amino acid aminotransferase: ilvE.
- gamma-L-Glutamyl-L-2-aminobutyrate <=> Ophthalmate. ATP + gamma-L-Glutamyl-L-2-aminobutyrate + Glycine <=> ADP + Orthophosphate + Ophthalmate (R10994, EC 6.3.2.3). Catalysed by glutathione synthase: NIES4073_67190.
- Daidzin <=> Daidzein. Daidzin + H2O <=> Daidzein + beta-D-Glucose (R13051, EC 3.2.1.21). Catalysed by beta-glucosidase: NIES4073_60520.
- Acyl-[acyl-carrier protein] + Malonyl-[acyl-carrier protein] <=> 3-Oxoacyl-[acyl-carrier protein] + CO2 + Acyl-carrier protein (R02768, EC 2.3.1.179). Catalysed by 3-oxoacyl-[acyl-carrier-protein] synthase II: NIES4073_40070, NIES4073_63860.

Other genes on the map:
- NIES4073_30370: phycobilisome linker domain-containing protein ApcC [K02094]
- NIES4073_41410: allophycocyanin beta subunit [K02097]
- NIES4073_30290: F-type H+-transporting ATPase subunit a [K02108]
- NIES4073_30260: F-type H+-transporting ATPase subunit b [K02109]
- atpG (NIES4073_30270): ATP synthase subunit b' [K02109]
- NIES4073_30280: F-type H+-transporting ATPase subunit c [K02110]
- NIES4073_30240: F-type H+/Na+-transporting ATPase subunit alpha [K02111; EC 7.1.2.2, 7.2.2.1]
- NIES4073_63550: F-type H+/Na+-transporting ATPase subunit beta [K02112; EC 7.1.2.2, 7.2.2.1]
- NIES4073_30250: F-type H+-transporting ATPase subunit delta [K02113]
- NIES4073_63540: F-type H+-transporting ATPase subunit epsilon [K02114]
- NIES4073_30230: F-type H+-transporting ATPase subunit gamma [K02115]
- NIES4073_08280: cytochrome c oxidase subunit I [K02274; EC 7.1.1.9]
- NIES4073_13270: cytochrome c oxidase subunit I [K02274; EC 7.1.1.9]
- NIES4073_27970: cytochrome c oxidase subunit I [K02274; EC 7.1.1.9]
- NIES4073_43970: cytochrome c oxidase subunit I [K02274; EC 7.1.1.9]
- NIES4073_08290: cytochrome c oxidase subunit II [K02275; EC 7.1.1.9]
- coxB (NIES4073_13280): cytochrome c oxidase subunit II [K02275; EC 7.1.1.9]
- NIES4073_27960: cytochrome c oxidase subunit II [K02275; EC 7.1.1.9]
- NIES4073_43980: cytochrome c oxidase subunit II [K02275; EC 7.1.1.9]
- NIES4073_08270: cytochrome c oxidase subunit III [K02276; EC 7.1.1.9]
- ctaE (NIES4073_13260): cytochrome c oxidase subunit III [K02276; EC 7.1.1.9]
- NIES4073_27980: cytochrome c oxidase subunit III [K02276; EC 7.1.1.9]
- NIES4073_43960: cytochrome c oxidase subunit III [K02276; EC 7.1.1.9]
- NIES4073_32660: phycocyanin alpha subunit [K02284]
- NIES4073_32670: phycocyanin beta subunit [K02285]
- cpcC (NIES4073_32650): phycocyanin-associated rod linker protein [K02286]
- cpcD (NIES4073_32640): phycocyanin-associated, rod [K02287]
- cpcF (NIES4073_32620): phycocyanobilin lyase subunit beta [K02289; EC 4.4.1.32]
- NIES4073_11790: glucosamine-6-phosphate deaminase [K02564; EC 3.5.99.6]
- pecF (NIES4073_32680): phycoerythrocyanin alpha-cysteine-84 phycoviolobilin lyase/isomerase subunit PecF [K02632; EC 4.4.1.31]
- NIES4073_52800: cytochrome b/b6-like protein [K02637]
- petL (NIES4073_47970): cytochrome b6-f complex subunit 6 [K02642]
- psaE (NIES4073_71460): photosystem I subunit IV [K02693]
- psbT (NIES4073_35510): photosystem II PsbT protein [K02718]
- pbsY (NIES4073_69970): photosystem II PsbY protein [K02723]
- ycf9 (NIES4073_83110): photosystem II PsbZ protein [K02724]
- NIES4073_32060: cell division protein FtsI (penicillin-binding protein 3) [K03587; EC 3.4.16.4]
- NIES4073_18430: NADH:quinone reductase (non-electrogenic) [K03885; EC 1.6.5.9]
- NIES4073_77460: NADH:quinone reductase (non-electrogenic) [K03885; EC 1.6.5.9]
- NIES4073_06350: penicillin-binding protein 1A [K05366; EC 2.4.99.28, 3.4.16.4]
- NIES4073_26570: penicillin-binding protein 1A [K05366; EC 2.4.99.28, 3.4.16.4]
- NIES4073_31620: penicillin-binding protein 1C [K05367; EC 2.4.99.28]
- NIES4073_52620: penicillin-binding protein 2 [K05515; EC 3.4.16.4]
- NIES4073_20980: D-alanyl-D-alanine carboxypeptidase\/D-alanyl-D-alanine-endopeptidase [K07259; EC 3.4.16.4, 3.4.21.-]
- NIES4073_52640: peptidase M15B and M15C, D,D-carboxypeptidase VanY\/endolysin [K07260; EC 3.4.17.14]
- psbW (NIES4073_71410): photosystem II 13kDa protein [K08903]
- NIES4073_11460: acyl-coenzyme A:6-aminopenicillanic acid acyl-transferase family protein [K19200]

This pathway is Metabolic pathways - Kalymmatonema gypsitolerans.
KEGG pathway scys01100

Modules complete in this genome:
- Lysine biosynthesis, DAP aminotransferase pathway, aspartate => lysine (M00527)
- Valine/isoleucine biosynthesis, pyruvate => valine / 2-oxobutanoate => isoleucine (M00019)
- Cysteine biosynthesis, serine => cysteine (M00021)
- Tryptophan biosynthesis, chorismate => tryptophan (M00023)
- C10-C20 isoprenoid biosynthesis, bacteria (M00364)
- De novo purine biosynthesis, PRPP + glutamine => IMP (M00048)
- beta-Oxidation, acyl-CoA synthesis (M00086)
- NAD(P)H:quinone oxidoreductase, chloroplasts and cyanobacteria (M00145)
- Citrate cycle, first carbon oxidation, oxaloacetate => 2-oxoglutarate (M00010)
- Glycolysis, core module involving three-carbon compounds (M00002)
- Glycolysis (Embden-Meyerhof pathway), glucose => pyruvate (M00001)
- NAD biosynthesis, aspartate => quinolinate => NAD (M00115)
- Pantothenate biosynthesis, valine/L-aspartate => pantothenate (M00119)
- Pentose phosphate pathway, non-oxidative phase, fructose-6P => ribose-5P (M00007)
- Proline biosynthesis, glutamate => proline (M00015)
- Coenzyme A biosynthesis, pantothenate => CoA (M00120)
- Heme biosynthesis, plants and bacteria, glutamate => heme (M00121)
- C5 isoprenoid biosynthesis, non-mevalonate pathway (M00096)
- Lycopene biosynthesis, geranylgeranyl-PP => lycopene (M00097)
- Assimilatory sulfate reduction, sulfate => H2S (M00176)
- Cytochrome c oxidase, prokaryotes (M00155)
- UDP-Glc biosynthesis, Glc => UDP-Glc (M00549)
- UDP-Gal biosynthesis, Gal => UDP-Gal (M00554)
- Trehalose biosynthesis, D-glucose-1P => trehalose (M00565)
- Isoleucine biosynthesis, threonine => 2-oxobutanoate => isoleucine (M00570)
- F-type ATPase, prokaryotes and chloroplasts (M00157)
- Leucine biosynthesis, 2-oxoisovalerate => 2-oxoisocaproate (M00432)
- Fatty acid biosynthesis, initiation (M00082)
- Fatty acid biosynthesis, elongation (M00083)
- CAM (Crassulacean acid metabolism), dark (M00168)
- Pyruvate oxidation, pyruvate => acetyl-CoA (M00307)
- dTDP-L-Rha biosynthesis, Glc-1P => dTDP-L-Rha (M00793)
- Glycogen biosynthesis, glucose-1P => glycogen/starch (M00854)
- Phylloquinone biosynthesis, chorismate (+ phytyl-PP) => phylloquinol (M00932)
- UDP-GlcNAc biosynthesis, prokaryotes, Fru-6P => UDP-GlcNAc (M00909)
- UDP-MurNAc biosynthesis, Fru-6P => UDP-MurNAc (M00995)
- GDP-L-Fuc biosynthesis, GDP-Man => GDP-L-Fuc (M01016)
- PreQ1 biosynthesis, GTP => 7-Aminomethyl-7-deazaguanine (M00988)
- UDP-GlcA/GalA biosynthesis, UDP-Glc => UDP-GlcA => UDP-GalA (M00999)
- Ornithine-ammonia cycle (M00978)
- GDP-D-Rha4N biosynthesis, Fru-6P => GDP-D-Rha4N (M01006)
- UDP-Galf biosynthesis, UDP-Glc => UDP-Galf (M01004)
- Zeaxanthin biosynthesis, lycopene => beta-carotene => zeaxanthin (M01045)
- GDP-Man biosynthesis, Fru-6P => GDP-Man (M01000)
